One subsystem of YL27 (AGStecher/OMM12-Resource), a genome-scale metabolic model of an organism or community that the file does not name: 42 reactions and 11 genes.

1. ATP:D-glucose 6-phosphotransferase, EC 2.7.1.1, 2.7.1.2
   D-Glucose + ATP → H+ + ADP + D-glucose-6-phosphate  (cytosol)
   Genes: QQR10350_1
   KEGG R00299; MetaNetX MNXR100612

2. D-glucose-6-phosphate aldose-ketose-isomerase, EC 5.3.1.9
   D-glucose-6-phosphate ⇌ D-fructose-6-phosphate  (cytosol)
   Genes: QQR08260_1
   KEGG R00771; MetaNetX MNXR106678

3. ATP:D-fructose-6-phosphate 1-phosphotransferase, EC 2.7.1.11
   ATP + D-fructose-6-phosphate → H+ + ADP + D-fructose-1,6-bisphosphate  (cytosol)
   Genes: QQR08139_1
   KEGG R00756; MetaNetX MNXR106666

4. D-fructose-1,6-bisphosphate D-glyceraldehyde-3-phosphate-lyase (glycerone-phosphate-forming), EC 4.1.2.13, 4.1.2.7
   D-fructose-1,6-bisphosphate ⇌ Glycerone-phosphate + Glyceraldehyde3-phosphate  (cytosol)
   Genes: QQR08656_1
   KEGG R01068; MetaNetX MNXR99459

5. D-glyceraldehyde-3-phosphate aldose-ketose-isomerase, EC 5.3.1.1
   Glyceraldehyde3-phosphate ⇌ Glycerone-phosphate  (cytosol)
   Genes: QQR09530_1
   KEGG R01015; MetaNetX MNXR104918

6. Sedoheptulose 1,7-bisphosphate D-glyceraldehyde-3-phosphate-lyase, EC 4.1.2.13, 4.1.2.7
   Sedoheptulose 1,7-bisphosphate ⇌ Glycerone-phosphate + D-Erythrose4-phosphate  (cytosol)
   Genes: QQR08656_1
   KEGG R01829; MetaNetX MNXR99461

7. D-Fructose 1-phosphate D-glyceraldehyde-3-phosphate-lyase, EC 4.1.2.13, 4.1.2.7
   D-fructose-1-phosphate ⇌ Glycerone-phosphate + D-Glyceraldehyde  (cytosol)
   Genes: QQR08656_1
   KEGG R02568; MetaNetX MNXR99460

8. beta-D-fructose-1,6-bisphosphate D-glyceraldehyde-3-phosphate-lyase (glycerone-phosphate-forming), EC 4.1.2.13, 4.1.2.7
   1,6-di-O-phosphonato-beta-D-fructofuranose ⇌ Glycerone-phosphate + Glyceraldehyde3-phosphate  (cytosol)
   Genes: QQR08656_1

9. D-Glyceraldehyde-3-phosphate:NAD+ oxidoreductase(phosphorylating), EC 1.2.1.12
   Phosphate + NAD + Glyceraldehyde3-phosphate ⇌ H+ + NADH + 1,3-Bisphospho-D-glycerate  (cytosol)
   Genes: QQR08300_1
   KEGG R01061; MetaNetX MNXR100040

10. ATP:3-phospho-D-glycerate 1-phosphotransferase, EC 2.7.2.3
   ATP + 3-Phosphoglycerate ⇌ ADP + 1,3-Bisphospho-D-glycerate  (cytosol)
   Genes: QQR09111_1
   KEGG R01512; MetaNetX MNXR102538

11. CTP:D-fructose-6-phosphate 1-phosphotransferase, EC 2.7.1.11
   CTP + D-fructose-6-phosphate → H+ + CDP + D-fructose-1,6-bisphosphate  (cytosol)
   Genes: QQR08139_1
   KEGG R00767; MetaNetX MNXR106674

12. CTP:pyruvate 2-O-phosphotransferase, EC 2.7.1.40
   H+ + Phosphoenolpyruvate + CDP → Pyruvate + CTP  (cytosol)
   Genes: QQR08630_1
   KEGG R00572; MetaNetX MNXR103373

13. CTP:Sedoheptulose 7-phosphate 1-phosphotransferase, EC 2.7.1.11
   CTP + Sedoheptulose7-phosphate → H+ + CDP + Sedoheptulose 1,7-bisphosphate  (cytosol)
   Genes: QQR08139_1

14. CTP:D-Tagatose 6-phosphate 1-phosphotransferase, EC 2.7.1.11
   CTP + D-Tagatose 6-phosphate → H+ + CDP + D-Tagatose 1,6-biphosphate  (cytosol)
   Genes: QQR08139_1
   KEGG R03237; MetaNetX MNXR108039

15. CTP:D-fructose-6-phosphate 1-phosphotransferase, EC 2.7.1.11
   CTP + 6-O-phosphonato-beta-D-fructofuranose → H+ + CDP + 1,6-di-O-phosphonato-beta-D-fructofuranose  (cytosol)
   Genes: QQR08139_1

16. UTP:D-fructose-6-phosphate 1-phosphotransferase, EC 2.7.1.11
   UTP + D-fructose-6-phosphate → H+ + UDP + D-fructose-1,6-bisphosphate  (cytosol)
   Genes: QQR08139_1
   KEGG R00769; MetaNetX MNXR106676

17. ITP:D-fructose-6-phosphate 1-phosphotransferase, EC 2.7.1.11
   ITP + D-fructose-6-phosphate → H+ + IDP + D-fructose-1,6-bisphosphate  (cytosol)
   Genes: QQR08139_1
   KEGG R00770; MetaNetX MNXR106677

18. ITP:pyruvate 2-O-phosphotransferase, EC 2.7.1.40
   H+ + Phosphoenolpyruvate + IDP → Pyruvate + ITP  (cytosol)
   Genes: QQR08630_1
   KEGG R00724; MetaNetX MNXR103374

19. ITP:Sedoheptulose 7-phosphate 1-phosphotransferase, EC 2.7.1.11
   ITP + Sedoheptulose7-phosphate → H+ + IDP + Sedoheptulose 1,7-bisphosphate  (cytosol)
   Genes: QQR08139_1

20. ITP:D-Tagatose 6-phosphate 1-phosphotransferase, EC 2.7.1.11
   ITP + D-Tagatose 6-phosphate → H+ + IDP + D-Tagatose 1,6-biphosphate  (cytosol)
   Genes: QQR08139_1
   KEGG R03239; MetaNetX MNXR108041

21. ITP:D-fructose-6-phosphate 1-phosphotransferase, EC 2.7.1.11
   ITP + 6-O-phosphonato-beta-D-fructofuranose → H+ + IDP + 1,6-di-O-phosphonato-beta-D-fructofuranose  (cytosol)
   Genes: QQR08139_1

22. beta-D-Glucose 6-phosphate ketol-isomerase, EC 5.3.1.9
   beta-D-Glucose 6-phosphate ⇌ D-fructose-6-phosphate  (cytosol)
   Genes: QQR08260_1

23. alpha-D-Glucose 6-phosphate ketol-isomerase, EC 5.3.1.9
   D-glucose-6-phosphate ⇌ beta-D-Glucose 6-phosphate  (cytosol)
   Genes: QQR08260_1

24. 2-phospho-D-glycerate hydro-lyase (phosphoenolpyruvate-forming), EC 4.2.1.11
   2-Phospho-D-glycerate ⇌ H2O + Phosphoenolpyruvate  (cytosol)
   Genes: QQR08101_1
   KEGG R00658; MetaNetX MNXR97932

25. ATP:pyruvate 2-O-phosphotransferase, EC 2.7.1.40
   H+ + ADP + Phosphoenolpyruvate → Pyruvate + ATP  (cytosol)
   Genes: QQR08630_1
   KEGG R00200; MetaNetX MNXR103371

26. GTP:pyruvate 2-O-phosphotransferase, EC 2.7.1.40
   H+ + Phosphoenolpyruvate + GDP → Pyruvate + GTP  (cytosol)
   Genes: QQR08630_1
   KEGG R00430; MetaNetX MNXR100460

27. UTP:pyruvate 2-O-phosphotransferase, EC 2.7.1.40
   H+ + UDP + Phosphoenolpyruvate → Pyruvate + UTP  (cytosol)
   Genes: QQR08630_1
   KEGG R00659; MetaNetX MNXR103372

28. UTP:Sedoheptulose 7-phosphate 1-phosphotransferase, EC 2.7.1.11
   UTP + Sedoheptulose7-phosphate → H+ + UDP + Sedoheptulose 1,7-bisphosphate  (cytosol)
   Genes: QQR08139_1

29. UTP:D-Tagatose 6-phosphate 1-phosphotransferase, EC 2.7.1.11
   UTP + D-Tagatose 6-phosphate → H+ + UDP + D-Tagatose 1,6-biphosphate  (cytosol)
   Genes: QQR08139_1
   KEGG R03238; MetaNetX MNXR108040

30. UTP:D-fructose-6-phosphate 1-phosphotransferase, EC 2.7.1.11
   UTP + 6-O-phosphonato-beta-D-fructofuranose → H+ + UDP + 1,6-di-O-phosphonato-beta-D-fructofuranose  (cytosol)
   Genes: QQR08139_1

31. dATP:pyruvate 2-O-phosphotransferase, EC 2.7.1.40
   H+ + Phosphoenolpyruvate + dADP → Pyruvate + dATP  (cytosol)
   Genes: QQR08630_1
   KEGG R01138; MetaNetX MNXR97145

32. dGTP:pyruvate 2-O-phosphotransferase, EC 2.7.1.40
   H+ + Phosphoenolpyruvate + dGDP → Pyruvate + dGTP  (cytosol)
   Genes: QQR08630_1
   KEGG R01858; MetaNetX MNXR95613

33. NTP:pyruvate O2-phosphotransferase, EC 2.7.1.40
   H+ + Phosphoenolpyruvate + NDP → Pyruvate + NTP  (cytosol)
   Genes: QQR08630_1
   KEGG R02320; MetaNetX MNXR107441

34. 2,3-bisphospho-D-glycerate 2-phosphohydrolase, EC 5.4.2.11, 3.1.3.13
   H2O + DPG → 2 H+ + Phosphate + 3-Phosphoglycerate  (cytosol)
   Genes: QQR09927_1

35. 2-Phospho-D-glycerate 2,3-phosphomutase, EC 5.4.2.12
   2-Phospho-D-glycerate ⇌ 3-Phosphoglycerate  (cytosol)
   Genes: QQR08586_1 or QQR09927_1
   KEGG R01518; MetaNetX MNXR102547

36. ATP:beta-D-glucose 6-phosphotransferase, EC 2.7.1.1, 2.7.1.2
   beta-D-Glucose + ATP → H+ + ADP + beta-D-Glucose 6-phosphate  (cytosol)
   Genes: QQR10350_1
   KEGG R01600; MetaNetX MNXR107081

37. ATP:Sedoheptulose 7-phosphate 1-phosphotransferase, EC 2.7.1.11
   ATP + Sedoheptulose7-phosphate → H+ + ADP + Sedoheptulose 1,7-bisphosphate  (cytosol)
   Genes: QQR08139_1
   KEGG R01843; MetaNetX MNXR102510

38. ATP:D-tagatose-6-phosphate 1-phosphotransferase, EC 2.7.1.11
   ATP + D-Tagatose 6-phosphate → H+ + ADP + D-Tagatose 1,6-biphosphate  (cytosol)
   Genes: QQR08139_1
   KEGG R03236; MetaNetX MNXR102509

39. 3-Phospho-D-erythronate hydro-lyase, EC 4.2.1.11
   3-Phospho-D-erythronate ⇌ H2O + Phosphoenol-4-deoxy-3-tetrulosonate  (cytosol)
   Genes: QQR08101_1
   KEGG R04206; MetaNetX MNXR108733

40. ATP:alpha-D-glucose 6-phosphotransferase, EC 2.7.1.1, 2.7.1.2
   ATP + ALPHA-D-GLUCOSE → H+ + ADP + 6-O-phosphonato-alpha-D-glucopyranose  (cytosol)
   Genes: QQR10350_1

41. alpha-D-Glucose 6-phosphate ketol-isomerase, EC 5.3.1.9
   6-O-phosphonato-alpha-D-glucopyranose ⇌ 6-O-phosphonato-beta-D-fructofuranose  (cytosol)
   Genes: QQR08260_1

42. ATP:D-fructose-6-phosphate 1-phosphotransferase, EC 2.7.1.11
   ATP + 6-O-phosphonato-beta-D-fructofuranose → H+ + ADP + 1,6-di-O-phosphonato-beta-D-fructofuranose  (cytosol)
   Genes: QQR08139_1

Subsystem: glycolysis III (from glucose)